1682.258 (emmamglass/ProbioticsAndWomensHealth): Sphingolipid metabolism
Organism: Bifidobacterium longum subsp. infantis
4 reactions and 9 genes.
The model file names no subsystems; reactions are grouped by the subsystem or pathway that their identifiers have in BiGG, VMH, KEGG or MetaCyc, so a group may be only a fragment of its pathway.
Identifiers like bln:Blon_2334 are KEGG genes, often of other species, which seem to stand in for this genome's matching genes.

1. R06099 (rxn15402_c), EC 3.2.1.23
   LacCer + H2O <=> alpha-D-Galactose + Glucocerebroside  (cytosol)
   Genes: bln:Blon_2334 or tte:TTE0061 or alus:STSP2_02529 or lrs:PX52LOC_03356 or pgm:PGRAT_12305

2. Digalactosylceramide galactohydrolase (rxn33707_c), EC 3.2.1.22
   Digalactosylceramide + H2O <=> beta D-Galactose + Cerebroside  (cytosol)
   Genes: blg:BIL_20090

3. Acylneuraminyl hydrolase (rxn15443_c), EC 3.2.1.18
   Cerebroside + 5-acetamido-3,5-dideoxy-D-glycero-beta-D-galacto-non-2-ulopyranosonate <=> GM4 + H2O  (cytosol)
   Genes: bln:Blon_0646 or bln:Blon_2348

4. Sulfatide sulfohydrolase (rxn06798_c), EC 3.1.6.1, 3.1.6.8
   Sulfatide + H2O <=> Sulfate + H+ + Cerebroside  (cytosol)
   Genes: vir:X953_15095

Genes: bln:Blon_2334, tte:TTE0061, alus:STSP2_02529, lrs:PX52LOC_03356, pgm:PGRAT_12305, bln:Blon_0646, bln:Blon_2348, blg:BIL_20090, vir:X953_15095